Cardiolipin Biosynthesis CL(16:0/i-16:0/i-17:0/i-21:0) (SMP0208677)

Organism: Homo sapiens
Category: Metabolite Pathway / Metabolic

Summary
Cardiolipin (CL) is an important component of the inner mitochondrial membrane where it constitutes about 20% of the total lipid composition. It is essential for the optimal function of numerous enzymes that are involved in mitochondrial energy metabolism (Wikipedia). Cardiolipin biosynthesis occurs mainly in the mitochondria, but there also exists an alternative synthesis route for CDP-diacylglycerol that takes place in the endoplasmic reticulum. This second route may supplement this pathway. All membrane-localized enzymes are coloured dark green in the image. First, dihydroxyacetone phosphate (or glycerone phosphate) from glycolysis is used by the cytosolic enzyme glycerol-3-phosphate dehydrogenase [NAD(+)] to synthesize sn-glycerol 3-phosphate. Second, the mitochondrial outer membrane enzyme glycerol-3-phosphate acyltransferase esterifies an acyl-group to the sn-1 position of sn-glycerol 3-phosphate to form 1-acyl-sn-glycerol 3-phosphate (lysophosphatidic acid or LPA). Third, the enzyme 1-acyl-sn-glycerol-3-phosphate acyltransferase converts LPA into phosphatidic acid (PA or 1,2-diacyl-sn-glycerol 3-phosphate) by esterifying an acyl-group to the sn-2 position of the glycerol backbone. PA is then transferred to the inner mitochondrial membrane to continue cardiolipin synthesis. Fourth, magnesium-dependent phosphatidate cytidylyltransferase catalyzes the conversion of PA into CDP-diacylglycerol. Fifth, CDP-diacylglycerol--glycerol-3-phosphate 3-phosphatidyltransferase synthesizes phosphatidylglycerophosphate (PGP). Sixth, phosphatidylglycerophosphatase and protein-tyrosine phosphatase dephosphorylates PGP to form phosphatidylglycerol (PG). Last, cardiolipin synthase catalyzes the synthesis of cardiolipin by transferring a phosphatidyl group from a second CDP-diacylglycerol to PG. It requires a divalent metal cation cofactor.

Reactions among these elements
1. Dihydroxyacetone phosphate + NADH => Glycerol 3-phosphate + NAD; enzyme: Glycerol-3-phosphate dehydrogenase [NAD(+)], cytoplasmic (GPD1)

Proteins
Glycerol-3-phosphate dehydrogenase [NAD(+)], cytoplasmic (GPD1, P21695); 1-Acyl-sn-glycerol-3-phosphate acyltransferase epsilon (AGPAT5, Q9NUQ2); Phosphatidate cytidylyltransferase 2 (CDS2, O95674); CDP-diacylglycerol--glycerol-3-phosphate 3-phosphatidyltransferase, mitochondrial (PGS1, Q32NB8); Phosphatidylglycerophosphatase and protein-tyrosine phosphatase 1 (PTPMT1, Q8WUK0); Cardiolipin synthase (CRLS1, Q9UJA2); Glycerol-3-phosphate acyltransferase

Genes in the diagram
GPAM

Metabolites
CDP-DG(i-17:0/i-21:0); Coenzyme A; Cytidine monophosphate; Cytidine triphosphate; Dihydroxyacetone phosphate; Glycerol 3-phosphate; Hydrogen Ion; Isohexadecanoyl-CoA; LysoPA(16:0/0:0); NAD; NADH; PG(16:0/16:0); Phosphate; Pyrophosphate; Water

References
PMID 16678169, PMID 21173190, PMID 22409430, PMID 18238778, PMID 16460752, PMID 24549054, PMID 7772607, PMID 14702039, PMID 17974005